A KEGG organism pathway
Organism: Vanessa cardui (painted lady) (Eukaryotes > Animals > Insects > Lepidoptera) (part 1 of 2)
Projected from a reference pathway through KEGG orthologs, so not all of it need apply to this organism.

[Reaction sequence 1]
1) Glycine <=> 5-Aminolevulinate. Succinyl-CoA + Glycine <=> 5-Aminolevulinate + CoA + CO2 (R00830, EC 2.3.1.37). Catalysed by 5-aminolevulinate synthase: Alas (124532252).
2) 5-Aminolevulinate <=> Porphobilinogen. 2 5-Aminolevulinate <=> Porphobilinogen + 2 H2O (R00036, EC 4.2.1.24). Catalysed by porphobilinogen synthase: 124537915.
3) Porphobilinogen <=> Hydroxymethylbilane. 4 Porphobilinogen + H2O <=> Hydroxymethylbilane + 4 Ammonia (R00084, EC 2.5.1.61). Catalysed by hydroxymethylbilane synthase: l(3)02640 (124540757).
4) Hydroxymethylbilane <=> Uroporphyrinogen III. Hydroxymethylbilane <=> Uroporphyrinogen III + H2O (R03165, EC 4.2.1.75). Catalysed by uroporphyrinogen-III synthase: Uros1 (124537493).
5) Uroporphyrinogen III <=> Coproporphyrinogen III. Uroporphyrinogen III <=> Coproporphyrinogen III + 4 CO2 (R03197, EC 4.1.1.37). Catalysed by uroporphyrinogen decarboxylase: Urod (124544167).
6) Coproporphyrinogen III <=> Protoporphyrinogen IX. Coproporphyrinogen III + Oxygen <=> Protoporphyrinogen IX + 2 CO2 + 2 H2O (R03220, EC 1.3.3.3). Catalysed by coproporphyrinogen III oxidase: Coprox (124543741).
7) Protoporphyrinogen IX <=> Protoporphyrin. Protoporphyrinogen IX + 3 Oxygen <=> Protoporphyrin + 3 Hydrogen peroxide (R03222, EC 1.3.3.4). Catalysed by protoporphyrinogen/coproporphyrinogen III oxidase: Ppox (124532356).
8) Protoporphyrin <=> Heme. Protoporphyrin + Fe2+ <=> Heme + 2 H+ (R00310, EC 4.98.1.1). Catalysed by protoporphyrin/coproporphyrin ferrochelatase: FeCH (124542310).

[Reaction sequence 2]
1) Acetyl-CoA <=> Acetoacetyl-CoA. 2 Acetyl-CoA <=> CoA + Acetoacetyl-CoA (R00238, EC 2.3.1.16, 2.3.1.9). Catalysed by acetyl-CoA C-acetyltransferase: Acat1 (124543752); acetyl-CoA acyltransferase 2: LOC124537495 (124537495), yip2 (124537496), LOC124537498 (124537498); acetyl-CoA acyltransferase: Mtpbeta (124540134).
2) Acetoacetyl-CoA + Acetyl-CoA <=> (S)-3-Hydroxy-3-methylglutaryl-CoA. (S)-3-Hydroxy-3-methylglutaryl-CoA + CoA <=> Acetyl-CoA + H2O + Acetoacetyl-CoA (R01978, EC 2.3.3.10). Catalysed by hydroxymethylglutaryl-CoA synthase: Hmg-s (124537281).
3) (S)-3-Hydroxy-3-methylglutaryl-CoA <=> (R)-Mevalonate. (R)-Mevalonate + CoA + 2 NADP+ <=> (S)-3-Hydroxy-3-methylglutaryl-CoA + 2 NADPH + 2 H+ (R02082, EC 1.1.1.34). Catalysed by hydroxymethylglutaryl-CoA reductase (NADPH): Hmgcr (124541020).
4) (R)-Mevalonate <=> (R)-5-Phosphomevalonate. ATP + (R)-Mevalonate <=> ADP + (R)-5-Phosphomevalonate (R02245, EC 2.7.1.36). Catalysed by mevalonate kinase: LOC124532773 (124532773).
5) (R)-5-Phosphomevalonate <=> (R)-5-Diphosphomevalonate. ATP + (R)-5-Phosphomevalonate <=> ADP + (R)-5-Diphosphomevalonate (R03245, EC 2.7.4.2). Catalysed by phosphomevalonate kinase: Mpk (124534902).
6) (R)-5-Diphosphomevalonate <=> Isopentenyl diphosphate. ATP + (R)-5-Diphosphomevalonate <=> ADP + Orthophosphate + Isopentenyl diphosphate + CO2 (R01121, EC 4.1.1.33). Catalysed by diphosphomevalonate decarboxylase: Mvd (124536700).
7) Isopentenyl diphosphate <=> Dimethylallyl diphosphate (R01123, EC 5.3.3.2). Catalysed by isopentenyl-diphosphate Delta-isomerase: Idi (124538527).

[Reaction sequence 3 (genes listed for only part of it)]
1) D-Ribulose 1,5-bisphosphate <=> 2-Phosphoglycolate + 3-Phospho-D-glycerate. Reaction R03140. No gene is listed for this step.
2) 2-Phosphoglycolate <=> Glycolate. 2-Phosphoglycolate + H2O <=> Glycolate + Orthophosphate (R01334, EC 3.1.3.18). Catalysed by phosphoglycolate phosphatase: 124536308.
3) Glycolate + Oxygen <=> Glyoxylate + Hydrogen peroxide (R00475, EC 1.1.3.15). Catalysed by (S)-2-hydroxy-acid oxidase: Hao (124541756).
4) Hydrogen peroxide <=> Oxygen. 2 Hydrogen peroxide <=> Oxygen + 2 H2O (R00009, EC 1.11.1.6). Catalysed by catalase: LOC124530425 (124530425), Cat (124542946), LOC124543665 (124543665), 124543880, LOC124543961 (124543961).
5) From the product of step 3: Glyoxylate + L-Glutamate <=> 2-Oxoglutarate + Glycine. Glycine + 2-Oxoglutarate <=> Glyoxylate + L-Glutamate (R00372, EC 2.6.1.44). Catalysed by alanine-glyoxylate transaminase / (R)-3-amino-2-methylpropionate-pyruvate transaminase: 124536121; alanine-glyoxylate transaminase / serine-glyoxylate transaminase / serine-pyruvate transaminase: Agxt (124534397).
  Alternative to step 5: Glyoxylate => Glycine. L-Alanine + Glyoxylate <=> Pyruvate + Glycine (R00369, EC 2.6.1.44). Catalysed by alanine-glyoxylate transaminase / (R)-3-amino-2-methylpropionate-pyruvate transaminase: 124536121; alanine-glyoxylate transaminase / serine-glyoxylate transaminase / serine-pyruvate transaminase: Agxt.
6) Glycine <=> L-Serine. 5,10-Methylenetetrahydrofolate + Glycine + H2O <=> Tetrahydrofolate + L-Serine (R00945, EC 2.1.2.1). Catalysed by glycine hydroxymethyltransferase: Shmt (124529738).
7) L-Serine + Glyoxylate <=> Hydroxypyruvate + Glycine (R00588, EC 2.6.1.45). Catalysed by alanine-glyoxylate transaminase / serine-glyoxylate transaminase / serine-pyruvate transaminase: Agxt.
8) Hydroxypyruvate <=> D-Glycerate. D-Glycerate + NAD+ <=> Hydroxypyruvate + NADH + H+ (R01388, EC 1.1.1.81). Catalysed by glyoxylate/hydroxypyruvate reductase: LOC124536910 (124536910). Alternatively: D-Glycerate + NADP+ <=> Hydroxypyruvate + NADPH + H+ (R01392, EC 1.1.1.79, 1.1.1.81). Catalysed by glyoxylate/hydroxypyruvate reductase: LOC124536910.
9) D-Glycerate <=> 3-Phospho-D-glycerate. Reaction R01514. No gene is listed for this step.
10) From the product of step 7: Glycine <=> Ammonia. Glycine + Tetrahydrofolate + NAD+ <=> 5,10-Methylenetetrahydrofolate + Ammonia + CO2 + NADH + H+ (R01221, EC 1.4.1.27). Catalysed by glycine cleavage system P protein (glycine dehydrogenase): 124530325; dihydrolipoyl dehydrogenase: DLDH (124530163); glycine cleavage system T protein (aminomethyltransferase): LOC124539007 (124539007); glycine cleavage system H protein: 124536549, 124543100.

[Reaction sequence 4 (genes listed for only part of it)]
1) Ammonia <=> L-Glutamine. ATP + L-Glutamate + Ammonia <=> ADP + Orthophosphate + L-Glutamine (R00253, EC 6.3.1.2). Catalysed by glutamine synthetase: 124530550, 124533618, 124533619, 124542878.
2) L-Glutamine <=> Carbamoyl phosphate. 2 ATP + L-Glutamine + HCO3- + H2O <=> 2 ADP + Orthophosphate + L-Glutamate + Carbamoyl phosphate (R00575, EC 6.3.5.5). Catalysed by carbamoyl-phosphate synthase / aspartate carbamoyltransferase / dihydroorotase: rudimentary (124533798).
3) Carbamoyl phosphate <=> L-Citrulline. Carbamoyl phosphate + L-Ornithine <=> Orthophosphate + L-Citrulline (R01398, EC 2.1.3.3). Catalysed by ornithine carbamoyltransferase: 124539891.
4) L-Citrulline <=> N-(L-Arginino)succinate. ATP + L-Citrulline + L-Aspartate <=> AMP + Diphosphate + N-(L-Arginino)succinate (R01954, EC 6.3.4.5). Catalysed by argininosuccinate synthase: Ass (124541972).
5) N-(L-Arginino)succinate <=> L-Arginine. N-(L-Arginino)succinate <=> Fumarate + L-Arginine (R01086, EC 4.3.2.1). Catalysed by argininosuccinate lyase: Argl (124533870).
6) L-Arginine <=> CO2 + Ammonia. Reaction R13308. No gene is listed for this step.

[Reaction sequence 5 (genes listed for only part of it)]
1) Acetyl-CoA + Oxaloacetate <=> Citrate. Citrate + CoA <=> Acetyl-CoA + H2O + Oxaloacetate (R00351, EC 2.3.3.1). Catalysed by citrate synthase: kdn (124542904).
2) Citrate <=> cis-Aconitate. Citrate <=> cis-Aconitate + H2O (R01325, EC 4.2.1.3). Catalysed by aconitate hydratase: mAcon1 (124529652), LOC124542179 (124542179).
3) cis-Aconitate <=> Isocitrate. Isocitrate <=> cis-Aconitate + H2O (R01900, EC 4.2.1.3). Catalysed by aconitate hydratase: mAcon1, LOC124542179.
4) Isocitrate <=> Glyoxylate. Reaction R00479. No gene is listed for this step.
5) Acetyl-CoA + Glyoxylate => (S)-Malate. Reaction R00472 or R00473 then R10612. No gene is listed for this step.
6) (S)-Malate <=> Oxaloacetate. (S)-Malate + NAD+ <=> Oxaloacetate + NADH + H+ (R00342, EC 1.1.1.37). Catalysed by malate dehydrogenase: Mdh1 (124531884); malate dehydrogenase: LOC124532167 (124532167), Mdh2 (124532768), LOC124534363 (124534363), LOC124536980 (124536980), LOC124544336 (124544336), LOC124544483 (124544483).

[Reaction sequence 6]
1) Dimethylallyl diphosphate + Isopentenyl diphosphate <=> Geranyl diphosphate. Dimethylallyl diphosphate + Isopentenyl diphosphate <=> Diphosphate + Geranyl diphosphate (R01658, EC 2.5.1.1). Catalysed by geranylgeranyl diphosphate synthase, type III: LOC124532419 (124532419), LOC124532474 (124532474).
2) Geranyl diphosphate + Isopentenyl diphosphate <=> trans,trans-Farnesyl diphosphate. Geranyl diphosphate + Isopentenyl diphosphate <=> Diphosphate + trans,trans-Farnesyl diphosphate (R02003, EC 2.5.1.10). Catalysed by geranylgeranyl diphosphate synthase, type III: LOC124532419, LOC124532474.
3) trans,trans-Farnesyl diphosphate + Isopentenyl diphosphate <=> Geranylgeranyl diphosphate. trans,trans-Farnesyl diphosphate + Isopentenyl diphosphate <=> Diphosphate + Geranylgeranyl diphosphate (R02061, EC 2.5.1.29). Catalysed by geranylgeranyl diphosphate synthase, type III: LOC124532419, LOC124532474.

[Further reactions]
  Isofucosterol <=> beta-Sitosterol. Isofucosterol + NADPH + H+ <=> beta-Sitosterol + NADP+ (R07488, EC 1.3.1.-). Catalysed by Delta24-sterol reductase: 124537337, 124540550.
  24-Methylenecholesterol <=> Campesterol. 24-Methylenecholesterol + NADPH + H+ <=> Campesterol + NADP+ (R07493, EC 1.3.1.-). Catalysed by Delta24-sterol reductase: 124537337, 124540550.
  4,4-Dimethyl-5alpha-cholesta-8,14,24-trien-3beta-ol <=> 14-Demethyllanosterol. 14-Demethyllanosterol + NADP+ <=> 4,4-Dimethyl-5alpha-cholesta-8,14,24-trien-3beta-ol + NADPH + H+ (R05639, EC 1.3.1.70). Catalysed by Delta14-sterol reductase (lamin-B receptor): LBR (124543789).
  OPC8-CoA <=> trans-2-Enoyl-OPC8-CoA. OPC8-CoA + FAD <=> trans-2-Enoyl-OPC8-CoA + FADH2 (R07888, EC 1.3.3.6). Catalysed by acyl-CoA oxidase: LOC124530385 (124530385), LOC124530821 (124530821), LOC124532860 (124532860), LOC124532895 (124532895), LOC124533540 (124533540), Acox3 (124533698), LOC124533827 (124533827).
  OPC6-CoA <=> trans-2-Enoyl-OPC6-CoA. OPC6-CoA + FAD <=> trans-2-Enoyl-OPC6-CoA + FADH2 (R07892, EC 1.3.3.6). Catalysed by acyl-CoA oxidase: LOC124530385, LOC124530821, LOC124532860, LOC124532895, LOC124533540, Acox3, LOC124533827.
  OPC4-CoA <=> trans-2-Enoyl-OPC4-CoA. OPC4-CoA + FAD <=> trans-2-Enoyl-OPC4-CoA + FADH2 (R07896, EC 1.3.3.6). Catalysed by acyl-CoA oxidase: LOC124530385, LOC124530821, LOC124532860, LOC124532895, LOC124533540, Acox3, LOC124533827.
  4-Coumarate <=> p-Coumaroyl-CoA. ATP + 4-Coumarate + CoA <=> AMP + Diphosphate + p-Coumaroyl-CoA (R01616, EC 6.2.1.12). Catalysed by 4-coumarate--CoA ligase: 124532970, 124533145, 124541485, 124541486.
  3-Methyl-2-oxobutanoic acid <=> L-Valine. L-Valine + 2-Oxoglutarate <=> 3-Methyl-2-oxobutanoic acid + L-Glutamate (R01214, EC 2.6.1.42). Catalysed by branched-chain amino acid aminotransferase: Bcat (124544069).
  (S)-3-Methyl-2-oxopentanoic acid <=> L-Isoleucine. L-Isoleucine + 2-Oxoglutarate <=> (S)-3-Methyl-2-oxopentanoic acid + L-Glutamate (R02199, EC 2.6.1.42). Catalysed by branched-chain amino acid aminotransferase: Bcat.
  L-Glutamate <=> L-Glutamyl-tRNA(Glu). tRNA(Glu) + L-Glutamate + ATP <=> L-Glutamyl-tRNA(Glu) + Diphosphate + AMP (R05578, EC 6.1.1.17). Catalysed by glutamyl-tRNA synthetase: GluRS-m (124541545); bifunctional glutamyl/prolyl-tRNA synthetase: GluProRS (124538652).
  Riboflavin <=> FMN. ATP + Riboflavin <=> ADP + FMN (R00549, EC 2.7.1.26). Catalysed by riboflavin kinase: Rfk (124538998).
  FMN <=> FAD. ATP + FMN <=> Diphosphate + FAD (R00161, EC 2.7.7.2). Catalysed by FAD synthetase: LOC124530295 (124530295).
  4-Hydroxybenzoate + all-trans-Polyprenyl diphosphate <=> 4-Hydroxy-3-polyprenylbenzoate. all-trans-Polyprenyl diphosphate + 4-Hydroxybenzoate <=> 4-Hydroxy-3-polyprenylbenzoate + Diphosphate (R05000, EC 2.5.1.39). Catalysed by 4-hydroxybenzoate polyprenyltransferase: Coq2 (124542282).
  2-Methoxy-6-all-trans-polyprenyl-1,4-benzoquinol <=> 5-Methoxy-2-methyl-3-(all-trans-polyprenyl)benzene-1,4-diol. S-Adenosyl-L-methionine + 2-Methoxy-6-all-trans-polyprenyl-1,4-benzoquinol <=> S-Adenosyl-L-homocysteine + 5-Methoxy-2-methyl-3-(all-trans-polyprenyl)benzene-1,4-diol (R09737, EC 2.1.1.201). Catalysed by 2-methoxy-6-polyprenyl-1,4-benzoquinol methylase: Coq5 (124532729).
  5-Methoxy-2-methyl-3-(all-trans-polyprenyl)benzene-1,4-diol <=> 3-Demethylubiquinol. 5-Methoxy-2-methyl-3-(all-trans-polyprenyl)benzene-1,4-diol + Reduced acceptor + Oxygen <=> 3-Demethylubiquinol + Acceptor + H2O (R12067, EC 1.14.99.60). Catalysed by 3-demethoxyubiquinol 3-hydroxylase: Coq7 (124537594).
  D-Fructose 6-phosphate <=> D-Mannose 6-phosphate. D-Mannose 6-phosphate <=> D-Fructose 6-phosphate (R00772, EC 5.3.1.8). Catalysed by mannose-6-phosphate isomerase: Mpi (124535299).
  D-Mannose 6-phosphate <=> D-Mannose 1-phosphate (R01818, EC 5.4.2.8). Catalysed by phosphomannomutase: Pmm2 (124544565).
  D-Mannose 1-phosphate <=> GDP-mannose. GTP + D-Mannose 1-phosphate <=> Diphosphate + GDP-mannose (R00885, EC 2.7.7.13). Catalysed by mannose-1-phosphate guanylyltransferase: Gmppb (124538824), Gmppa (124540043).
  L-Methionine <=> S-Adenosyl-L-methionine. Orthophosphate + Diphosphate + S-Adenosyl-L-methionine <=> ATP + L-Methionine + H2O (R00177, EC 2.5.1.6). Catalysed by S-adenosylmethionine synthetase: Sam-S (124532213).
  L-Tryptophan <=> Tryptamine. L-Tryptophan <=> Tryptamine + CO2 (R00685, EC 4.1.1.105, 4.1.1.28). Catalysed by aromatic-L-amino-acid/L-tryptophan decarboxylase: 124531378.
  Amylose <=> Starch (R02110, EC 2.4.1.18). Catalysed by 1,4-alpha-glucan branching enzyme: AGBE (124536667).
  L-Aspartate <=> beta-Alanine. L-Aspartate <=> beta-Alanine + CO2 (R00489, EC 4.1.1.11, 4.1.1.15). Catalysed by glutamate decarboxylase: LOC124538813 (124538813), Gad1 (124541188); sulfinoalanine decarboxylase / aspartate 1-decarboxylase: black (124536454).
  Phenylpyruvate <=> L-Phenylalanine. L-Phenylalanine + 2-Oxoglutarate <=> Phenylpyruvate + L-Glutamate (R00694, EC 2.6.1.1, 2.6.1.5). Catalysed by tyrosine aminotransferase: Tat (124530842); aspartate aminotransferase, cytoplasmic: Got1 (124537988); aspartate aminotransferase, mitochondrial: Got2 (124530987).
  O-Acetyl-L-serine + Hydrogen sulfide <=> L-Cysteine. O-Acetyl-L-serine + Hydrogen sulfide <=> L-Cysteine + Acetate (R00897, EC 2.5.1.47). Catalysed by cysteine synthase: 124536423.
  24-Methylenecholesterol <=> 24-epi-Campesterol. 24-Methylenecholesterol + NADPH + H+ <=> 24-epi-Campesterol + NADP+ (R11096, EC 1.3.1.-). Catalysed by Delta24-sterol reductase: 124537337, 124540550.
  trans,trans-Farnesyl diphosphate <=> ditrans,polycis-Polyprenyl diphosphate. trans,trans-Farnesyl diphosphate + n Isopentenyl diphosphate <=> ditrans,polycis-Polyprenyl diphosphate + n Diphosphate (R05556, EC 2.5.1.87). Catalysed by ditrans,polycis-polyprenyl diphosphate synthase: Dhdds (124544035); dehydrodolichyl diphosphate syntase complex subunit NUS1: Tango14 (124543959).
  trans,trans-Farnesyl diphosphate <=> all-trans-Decaprenyl diphosphate. trans,trans-Farnesyl diphosphate + 7 Isopentenyl diphosphate <=> all-trans-Decaprenyl diphosphate + 7 Diphosphate (R09249, EC 2.5.1.91). Catalysed by decaprenyl-diphosphate synthase subunit 1: qless (124532272); decaprenyl-diphosphate synthase subunit 2: Pdss2 (124530542), 124538513, 124538538, 124541144.
  trans,trans-Farnesyl diphosphate <=> S-Farnesyl protein. trans,trans-Farnesyl diphosphate + Protein-cysteine <=> S-Farnesyl protein + Diphosphate (R09844, EC 2.5.1.58). Catalysed by protein farnesyltransferase subunit beta: Fntb (124538284); protein farnesyltransferase/geranylgeranyltransferase type-1 subunit alpha: Fnta (124543718).
  S-Farnesyl protein <=> Protein C-terminal S-farnesyl-L-cysteine. S-Farnesyl protein + H2O <=> Protein C-terminal S-farnesyl-L-cysteine + Peptide (R09845, EC 3.4.24.84). Catalysed by STE24 endopeptidase: 124543932; intramembrane prenyl-peptidase: Sras (124538388).
  Protein C-terminal S-farnesyl-L-cysteine <=> Protein C-terminal S-farnesyl-L-cysteine methyl ester. S-Adenosyl-L-methionine + Protein C-terminal S-farnesyl-L-cysteine <=> S-Adenosyl-L-homocysteine + Protein C-terminal S-farnesyl-L-cysteine methyl ester (R04496, EC 2.1.1.100). Catalysed by protein-S-isoprenylcysteine O-methyltransferase: ste14 (124534406).
  Zymosterol <=> 5alpha-Cholest-8-en-3beta-ol. Zymosterol + NADPH + H+ <=> 5alpha-Cholest-8-en-3beta-ol + NADP+ (R07498, EC 1.3.1.72). Catalysed by Delta24-sterol reductase: 124537337, 124540550.
  Acyl-carrier protein + Malonyl-CoA <=> Malonyl-[acyl-carrier protein]. Malonyl-CoA + Acyl-carrier protein <=> CoA + Malonyl-[acyl-carrier protein] (R01626, EC 2.3.1.39). Catalysed by [acyl-carrier-protein] S-malonyltransferase: beg (124543704).
  Acetyl-CoA + Oxaloacetate <=> Citrate. ATP + Citrate + CoA <=> ADP + Orthophosphate + Acetyl-CoA + Oxaloacetate (R00352, EC 2.3.3.8). Catalysed by ATP citrate (pro-S)-lyase: ATPCL (124541544).
  Acetyl-CoA <=> Malonyl-CoA. ATP + Acetyl-CoA + HCO3- <=> ADP + Orthophosphate + Malonyl-CoA (R00742, EC 6.4.1.2). Catalysed by acetyl-CoA carboxylase / biotin carboxylase 1: ACC (124541911).
  Acetaldehyde <=> Acetate. Acetaldehyde + NAD+ + H2O <=> Acetate + NADH + H+ (R00710, EC 1.2.1.3). Catalysed by aldehyde dehydrogenase (NAD+): 124531928, 124531929, 124531930, 124531942, 124531943, 124531945, 124531971, 124531973, Aldh (124534588); aldehyde dehydrogenase family 7 member A1: Aldh7A1 (124533548).
  Acetate <=> Acetyl-CoA. ATP + Acetate + CoA <=> AMP + Diphosphate + Acetyl-CoA (R00235, EC 6.2.1.1). Catalysed by acetyl-CoA synthetase: AcCoAS (124543099).
  Propanoyl-CoA + Acetyl-CoA <=> 2-Methylacetoacetyl-CoA. Propanoyl-CoA + Acetyl-CoA <=> CoA + 2-Methylacetoacetyl-CoA (R00927, EC 2.3.1.16). Catalysed by acetyl-CoA acyltransferase 2: LOC124537495, yip2, LOC124537498; acetyl-CoA acyltransferase: Mtpbeta.
  trans-Cinnamate <=> Cinnamoyl-CoA. ATP + trans-Cinnamate + CoA <=> AMP + Diphosphate + Cinnamoyl-CoA (R02255, EC 6.2.1.12). Catalysed by 4-coumarate--CoA ligase: 124532970, 124533145, 124541485, 124541486.
  Acetaldehyde <=> Acetate. Acetaldehyde + NADP+ + H2O <=> Acetate + NADPH + H+ (R00711, EC 1.2.1.5). Catalysed by aldehyde dehydrogenase (NAD(P)+): 124537195.
  Very-long-chain acyl-CoA + Malonyl-CoA <=> Very-long-chain 3-oxoacyl-CoA. Very-long-chain acyl-CoA + Malonyl-CoA <=> Very-long-chain 3-oxoacyl-CoA + CO2 + CoA (R10825, EC 2.3.1.199). Catalysed by elongation of very long chain fatty acids protein 6: Baldspot (124530162); elongation of very long chain fatty acids protein 4: 124544500; elongation of very long chain fatty acids protein 7: 124530158, 124530226, Elovl7 (124530310), sit (124530699), 124530712, 124530739, 124535844, 124537254.
  Malonyl-CoA <=> Dodecanoyl-[acyl-carrier protein]. Malonyl-CoA + Acetyl-CoA <=> Dodecanoyl-[acyl-carrier protein] (R11671). Catalysed by [acyl-carrier-protein] S-malonyltransferase: beg.
  4-Hydroxybenzoate + all-trans-Nonaprenyl diphosphate <=> 3-Nonaprenyl-4-hydroxybenzoate. all-trans-Nonaprenyl diphosphate + 4-Hydroxybenzoate <=> Diphosphate + 3-Nonaprenyl-4-hydroxybenzoate (R07273, EC 2.5.1.39). Catalysed by 4-hydroxybenzoate polyprenyltransferase: Coq2.
  L-Aspartate <=> Oxaloacetate. L-Aspartate + 2-Oxoglutarate <=> Oxaloacetate + L-Glutamate (R00355, EC 2.6.1.1). Catalysed by aspartate aminotransferase, cytoplasmic: Got1; aspartate aminotransferase, mitochondrial: Got2.
  Pyruvate <=> Phosphoenolpyruvate. ATP + Pyruvate <=> ADP + Phosphoenolpyruvate (R00200, EC 2.7.1.40). Catalysed by pyruvate kinase: LOC124531359 (124531359), LOC124532268 (124532268), LOC124532461 (124532461), LOC124532617 (124532617).
  Pyruvate <=> Acetyl-CoA. Pyruvate + CoA + NAD+ <=> Acetyl-CoA + CO2 + NADH + H+ (R00209, EC 1.2.1.104). Catalysed by pyruvate dehydrogenase E1 component subunit alpha: L(b002) (124537847); pyruvate dehydrogenase E1 component subunit beta: Pdhb (124535268); dihydrolipoyl dehydrogenase: DLDH; pyruvate dehydrogenase E2 component (dihydrolipoyllysine-residue acetyltransferase): muc (124536761).
  Oxaloacetate <=> Phosphoenolpyruvate. GTP + Oxaloacetate <=> GDP + Phosphoenolpyruvate + CO2 (R00431, EC 4.1.1.32). Catalysed by phosphoenolpyruvate carboxykinase (GTP): 124540011.
  Oxaloacetate <=> Phosphoenolpyruvate. ITP + Oxaloacetate <=> IDP + Phosphoenolpyruvate + CO2 (R00726, EC 4.1.1.32). Catalysed by phosphoenolpyruvate carboxykinase (GTP): 124540011.
  Caffeate <=> Caffeoyl-CoA. ATP + Caffeate + CoA <=> AMP + Diphosphate + Caffeoyl-CoA (R01943, EC 6.2.1.12). Catalysed by 4-coumarate--CoA ligase: 124532970, 124533145, 124541485, 124541486.
  Ferulate <=> Feruloyl-CoA. ATP + Ferulate + CoA <=> AMP + Diphosphate + Feruloyl-CoA (R02194, EC 6.2.1.12). Catalysed by 4-coumarate--CoA ligase: 124532970, 124533145, 124541485, 124541486.
  Sinapyl alcohol <=> Syringyl lignin (R03919, EC 1.11.1.7). Catalysed by peroxiredoxin 6: Prx6a (124542917).
  Sinapate <=> Sinapoyl-CoA. ATP + Sinapate + CoA <=> AMP + Diphosphate + Sinapoyl-CoA (R02221, EC 6.2.1.12). Catalysed by 4-coumarate--CoA ligase: 124532970, 124533145, 124541485, 124541486.
  5-Hydroxyferulic acid <=> 5-Hydroxyferuloyl-CoA. 5-Hydroxyferulic acid + CoA + ATP <=> 5-Hydroxyferuloyl-CoA + AMP + Diphosphate (R06583, EC 6.2.1.12). Catalysed by 4-coumarate--CoA ligase: 124532970, 124533145, 124541485, 124541486.
  3,4-Dihydroxy-L-phenylalanine <=> Dopamine. 3,4-Dihydroxy-L-phenylalanine <=> Dopamine + CO2 (R02080, EC 4.1.1.28). Catalysed by aromatic-L-amino-acid/L-tryptophan decarboxylase: 124531378.
  Dopamine <=> 3,4-Dihydroxyphenylacetaldehyde. Dopamine + H2O + Oxygen <=> 3,4-Dihydroxyphenylacetaldehyde + Ammonia + Hydrogen peroxide (R04300, EC 1.4.3.4). Catalysed by monoamine oxidase: shps (124533211).
  L-Tyrosine <=> 3,4-Dihydroxy-L-phenylalanine. L-Tyrosine + Oxygen <=> 3,4-Dihydroxy-L-phenylalanine + H2O (R00731, EC 1.14.18.1). Catalysed by tyrosinase: PPO1 (124532915).
  L-Tyrosine <=> 3-(4-Hydroxyphenyl)pyruvate. L-Tyrosine + 2-Oxoglutarate <=> 3-(4-Hydroxyphenyl)pyruvate + L-Glutamate (R00734, EC 2.6.1.1, 2.6.1.5). Catalysed by tyrosine aminotransferase: Tat; aspartate aminotransferase, cytoplasmic: Got1; aspartate aminotransferase, mitochondrial: Got2.
  L-Tyrosine <=> Tyramine. L-Tyrosine <=> Tyramine + CO2 (R00736, EC 4.1.1.28). Catalysed by aromatic-L-amino-acid/L-tryptophan decarboxylase: 124531378.
  Tyramine <=> Dopamine. Tyramine + Oxygen + NADH + H+ <=> Dopamine + NAD+ + H2O (R02383, EC 1.14.18.1). Catalysed by tyrosinase: PPO1.
  L-Tyrosine <=> 3,4-Dihydroxy-L-phenylalanine. L-Tyrosine + Tetrahydrobiopterin + Oxygen <=> 3,4-Dihydroxy-L-phenylalanine + 4a-Hydroxytetrahydrobiopterin (R07212, EC 1.14.16.2). Catalysed by tyrosine 3-monooxygenase: ple (124543014).
  Coniferyl alcohol <=> Guaiacyl lignin (R02596, EC 1.11.1.7). Catalysed by peroxiredoxin 6: Prx6a.
  4-Coumaryl alcohol <=> p-Hydroxyphenyl lignin (R04007, EC 1.11.1.7). Catalysed by peroxiredoxin 6: Prx6a.
  Dimethylallyl diphosphate <=> tRNA containing 6-isopentenyladenosine. Dimethylallyl diphosphate + tRNA adenine <=> Diphosphate + tRNA containing 6-isopentenyladenosine (R01122, EC 2.5.1.75). Catalysed by tRNA dimethylallyltransferase: 124536325.
  Menaquinol <=> 2,3-Epoxymenaquinone. 2,3-Epoxymenaquinone + Gla protein + H2O <=> Menaquinol + Gla protein precursor + CO2 + Oxygen (R09991, EC 4.1.1.90). Catalysed by vitamin K-dependent gamma-carboxylase: 124530424.
  Menaquinone <=> 2,3-Epoxymenaquinone. 2,3-Epoxymenaquinone + Dithiothreitol <=> Menaquinone + Oxidized dithiothreitol + H2O (R09992, EC 1.17.4.4). Catalysed by vitamin-K-epoxide reductase (warfarin-sensitive): Vkor (124534157).
  Phylloquinone <=> Vitamin K1 epoxide. Phylloquinone + Oxidized dithiothreitol + H2O <=> Vitamin K1 epoxide + Dithiothreitol (R03511, EC 1.17.4.4). Catalysed by vitamin-K-epoxide reductase (warfarin-sensitive): Vkor.
  Phylloquinol <=> Vitamin K1 epoxide. Gla protein + Vitamin K1 epoxide + H2O <=> Gla protein precursor + Phylloquinol + CO2 + Oxygen (R05144, EC 4.1.1.90). Catalysed by vitamin K-dependent gamma-carboxylase: 124530424.
  L-Histidine <=> Histamine. L-Histidine <=> Histamine + CO2 (R01167, EC 4.1.1.22). Catalysed by histidine decarboxylase: Hdc (124541037).
  L-Glutamate <=> 2-Oxoglutarate. 2 L-Glutamate + NAD+ <=> L-Glutamine + 2-Oxoglutarate + NADH + H+ (R00093, EC 1.4.1.14). Catalysed by glutamate synthase (NADH): Gogat (124530588).
  2-Oxoglutarate <=> Succinyl-CoA. 2-Oxoglutarate + CoA + NAD+ <=> Succinyl-CoA + CO2 + NADH + H+ (R08549, EC 1.2.1.105). Catalysed by 2-oxoglutarate dehydrogenase E1 component: Nc73EF (124530285), LOC124532621 (124532621); dihydrolipoyl dehydrogenase: DLDH; 2-oxoglutarate dehydrogenase E2 component (dihydrolipoamide succinyltransferase): 124538559, 124541452.
  L-Glutamate <=> L-Glutamyl 5-phosphate. ATP + L-Glutamate <=> ADP + L-Glutamyl 5-phosphate (R00239, EC 2.7.2.11). Catalysed by delta-1-pyrroline-5-carboxylate synthetase: P5CS (124543528).
  Uroporphyrinogen I <=> Coproporphyrinogen I. Uroporphyrinogen I <=> Coproporphyrinogen I + 4 CO2 (R04972, EC 4.1.1.37). Catalysed by uroporphyrinogen decarboxylase: Urod.
  Coproporphyrinogen III <=> Coproporphyrin III. Coproporphyrinogen III + 3 Oxygen <=> Coproporphyrin III + 3 Hydrogen peroxide (R04178, EC 1.3.3.15). Catalysed by protoporphyrinogen/coproporphyrinogen III oxidase: Ppox.
  Heme <=> Biliverdin. Heme + 3 [Reduced NADPH---hemoprotein reductase] + 3 Oxygen <=> Biliverdin + CO + Fe2+ + 3 [Oxidized NADPH---hemoprotein reductase] + 3 H2O (R00311, EC 1.14.14.18). Catalysed by heme oxygenase 2: Ho (124539452).
  Heme <=> Heme O. Heme + H2O + trans,trans-Farnesyl diphosphate <=> Heme O + Diphosphate (R07411, EC 2.5.1.141). Catalysed by heme o synthase: Cox10 (124533474).
  Heme O <=> Heme A. Heme O + H2O + 2 Acceptor <=> Heme A + 2 Reduced acceptor (R07412, EC 1.17.99.9). Catalysed by heme a synthase: 124543769.
  3-Phospho-D-glycerate <=> 3-Phospho-D-glyceroyl phosphate. ATP + 3-Phospho-D-glycerate <=> ADP + 3-Phospho-D-glyceroyl phosphate (R01512, EC 2.7.2.3). Catalysed by phosphoglycerate kinase: Pgk (124538918).
  3-Phospho-D-glycerate <=> 3-Phosphonooxypyruvate. 3-Phospho-D-glycerate + NAD+ <=> 3-Phosphonooxypyruvate + NADH + H+ (R01513, EC 1.1.1.95). Catalysed by D-3-phosphoglycerate dehydrogenase / 2-oxoglutarate reductase: 124543245.
  L-Serine <=> Pyruvate. L-Serine <=> Pyruvate + Ammonia (R00220, EC 4.3.1.19). Catalysed by threonine dehydratase: LOC124538234 (124538234), LOC124538522 (124538522), LOC124538524 (124538524), LOC124538571 (124538571).
  L-Serine <=> O-Phospho-L-serine. O-Phospho-L-serine + H2O <=> L-Serine + Orthophosphate (R00582, EC 3.1.3.3). Catalysed by phosphoserine phosphatase: aay (124534107).
  O-Phospho-L-serine <=> 3-Phosphonooxypyruvate. O-Phospho-L-serine + 2-Oxoglutarate <=> 3-Phosphonooxypyruvate + L-Glutamate (R04173, EC 2.6.1.52). Catalysed by phosphoserine aminotransferase: Psat1 (124532521).
  L-Serine <=> L-Cysteine. L-Serine + Hydrogen sulfide <=> L-Cysteine + H2O (R00891, EC 4.2.1.22). Catalysed by cystathionine beta-synthase: LOC124538385 (124538385), LOC124538386 (124538386).
  L-Serine <=> L-Cystathionine. L-Serine + L-Homocysteine <=> L-Cystathionine + H2O (R01290, EC 4.2.1.22). Catalysed by cystathionine beta-synthase: LOC124538385, LOC124538386.
  L-Cystathionine <=> L-Cysteine. L-Cystathionine + H2O <=> L-Cysteine + Ammonia + 2-Oxobutanoate (R01001, EC 4.4.1.1). Catalysed by cystathionine gamma-lyase: Cth (124534668).
  L-Cystathionine <=> L-Homocysteine. L-Cystathionine + H2O <=> L-Homocysteine + Ammonia + Pyruvate (R01286, EC 4.4.1.13). Catalysed by kynurenine---oxoglutarate transaminase / cysteine-S-conjugate beta-lyase / glutamine---phenylpyruvate transaminase: Kyat (124539165).
  2-Oxo-5-methylthiopentanoic acid <=> Homomethionine. 2-Oxo-5-methylthiopentanoic acid + L-Amino acid <=> Homomethionine + 2-Oxo acid (R08622, EC 2.6.1.-). Catalysed by branched-chain amino acid aminotransferase: Bcat.
  L-Homocysteine <=> L-Methionine. S-Methyl-L-methionine + L-Homocysteine <=> 2 L-Methionine (R11063, EC 2.1.1.10). Catalysed by homocysteine S-methyltransferase: LOC124531189 (124531189).
  D-Glycerate <=> 2-Phospho-D-glycerate. D-Glycerate + ATP <=> 2-Phospho-D-glycerate + ADP (R08572, EC 2.7.1.165). Catalysed by glycerate 2-kinase: 124539800.
  2-Phospho-D-glycerate <=> Phosphoenolpyruvate. 2-Phospho-D-glycerate <=> Phosphoenolpyruvate + H2O (R00658, EC 4.2.1.11). Catalysed by enolase 1/2/3: Eno (124533993), 124542866.
  2-Phospho-D-glycerate <=> 3-Phospho-D-glycerate (R01518, EC 5.4.2.11). Catalysed by 2,3-bisphosphoglycerate-dependent phosphoglycerate mutase: Pglym (124532703).
  Ammonia <=> L-Glutamine. L-Glutamine + H2O <=> L-Glutamate + Ammonia (R00256, EC 3.5.1.2, 6.3.5.5). Catalysed by glutaminase: GLS (124531754); carbamoyl-phosphate synthase / aspartate carbamoyltransferase / dihydroorotase: rudimentary.
  L-Proline <=> (S)-1-Pyrroline-5-carboxylate. L-Proline + NAD+ <=> (S)-1-Pyrroline-5-carboxylate + NADH + H+ (R01248, EC 1.5.1.2). Catalysed by pyrroline-5-carboxylate reductase: P5cr (124535281), 124540528.
  L-Proline <=> (S)-1-Pyrroline-5-carboxylate. L-Proline + NADP+ <=> (S)-1-Pyrroline-5-carboxylate + NADPH + H+ (R01251, EC 1.5.1.2). Catalysed by pyrroline-5-carboxylate reductase: P5cr, 124540528.
  L-Proline <=> (S)-1-Pyrroline-5-carboxylate. L-Proline + Quinone <=> (S)-1-Pyrroline-5-carboxylate + Hydroquinone (R01253, EC 1.5.5.2). Catalysed by proline dehydrogenase: slgA (124532789).
  ATP + Glycerol <=> ADP + sn-Glycerol 3-phosphate (R00847, EC 2.7.1.30). Catalysed by glycerol kinase: Gk-2 (124533455), Gk2 (124540729), Gk1 (124542998).
  ADP <=> ATP. ATP + H2O <=> ADP + Orthophosphate (R00086, EC 3.6.1.15). Catalysed by nucleoside-triphosphatase: 124529893.
  ATP + 1-Acylglycerol <=> ADP + 1-Acyl-sn-glycerol 3-phosphate (R02757, EC 2.7.1.94). Catalysed by acylglycerol kinase: Mulk (124531641).
  Links 1-Acylglycerol and Glycerol. 1-Acylglycerol + H2O <=> Glycerol + Fatty acid (R01351, EC 3.1.1.23). Catalysed by abhydrolase domain-containing protein 16A: LOC124543103 (124543103).
  Links Glycerol and D-Glyceraldehyde. Glycerol + NAD+ <=> D-Glyceraldehyde + NADH + H+ (R01036, EC 1.1.1.21). Catalysed by aldehyde reductase: LOC124541684 (124541684), LOC124541745 (124541745).
  Links D-Glyceraldehyde and D-Glycerate. D-Glyceraldehyde + NAD+ + H2O <=> D-Glycerate + NADH + H+ (R01752, EC 1.2.1.3). Catalysed by aldehyde dehydrogenase (NAD+): 124531928, 124531929, 124531930, 124531942, 124531943, 124531945, 124531971, 124531973, Aldh; aldehyde dehydrogenase family 7 member A1: Aldh7A1.
  Links Triacylglycerol and 1,2-Diacyl-sn-glycerol. Triacylglycerol + H2O <=> 1,2-Diacyl-sn-glycerol + Fatty acid (R02250, EC 3.1.1.3). Catalysed by pancreatic triacylglycerol lipase: LOC124530541 (124530541), LOC124530691 (124530691), LOC124535143 (124535143).
  1,2-Diacyl-sn-glycerol <=> Phosphatidate. Phosphatidate + H2O <=> 1,2-Diacyl-sn-glycerol + Orthophosphate (R02239, EC 3.1.3.4). Catalysed by phospholipid phosphatase: LOC124537288 (124537288), LOC124537297 (124537297), LOC124537371 (124537371), LOC124537464 (124537464), LOC124537471 (124537471), LOC124537609 (124537609); phosphatidate phosphatase LPIN: Lpin (124532370); diacylglycerol diphosphate phosphatase / phosphatidate phosphatase: LOC124541706 (124541706), 124543336.
  Phosphatidylserine <=> Phosphatidylethanolamine. Phosphatidylserine <=> Phosphatidylethanolamine + CO2 (R02055, EC 4.1.1.65). Catalysed by phosphatidylserine decarboxylase: Pisd (124542239).
  Phosphatidylethanolamine <=> Phosphatidate. Phosphatidylethanolamine + H2O <=> Ethanolamine + Phosphatidate (R02051, EC 3.1.4.4). Catalysed by phospholipase D1/2: Pld (124544048); phospholipase D3/4: LOC124543777 (124543777).
  Phosphatidate <=> CDP-diacylglycerol. CTP + Phosphatidate <=> Diphosphate + CDP-diacylglycerol (R01799, EC 2.7.7.41). Catalysed by phosphatidate cytidylyltransferase: Cds (124530240).
  Phosphatidylcholine <=> Phosphatidate. Phosphatidylcholine + H2O <=> Phosphatidate + Choline (R01310, EC 3.1.4.4). Catalysed by phospholipase D1/2: Pld; phospholipase D3/4: LOC124543777.
  Phosphatidate <=> 1-Acyl-sn-glycerol 3-phosphate. Phosphatidate + CoA <=> 1-Acyl-sn-glycerol 3-phosphate + Acyl-CoA (R02241, EC 2.3.1.51). Catalysed by lysophosphatidate acyltransferase: 124536132, 124536142, Agpat1 (124538107), 124539997, 124542432; lysocardiolipin and lysophospholipid acyltransferase: LOC124543832 (124543832); lysophospholipid acyltransferase 1/2: oys (124529689); lysophosphatidic acid acyltransferase / lysophosphatidylinositol acyltransferase: LOC124530280 (124530280).
  1,2-Diacyl-sn-glycerol <=> Phosphatidate. ATP + 1,2-Diacyl-sn-glycerol <=> ADP + Phosphatidate (R02240, EC 2.7.1.107). Catalysed by diacylglycerol kinase (ATP): Dgkepsilon (124530016), 124535095, 124540995, Dgk (124541199), rdgA (124544060).

Name of this pathway: Biosynthesis of secondary metabolites - Vanessa cardui (painted lady)
KEGG pathway vcd01110
Class: Pathway map
